One subsystem of KBase model GCF_001078275.1, a genome-scale metabolic model of Bordetella hinzii: 3 reactions and 19 genes.
The model file names no subsystems; reactions are grouped by the subsystem or pathway that their identifiers have in BiGG, VMH, KEGG or MetaCyc, so a group may be only a fragment of its pathway.

- L-Lysine + H+ → CO2 + Cadaverine in the cytosol. L-lysine carboxy-lyase (cadaverine-forming) (EC 4.1.1.18), encoded by ACR54_RS03375. KEGG R00462.
- 2-Oxo-6-aminocaproate → H2O + H+ + delta1-Piperideine-2-carboxylate in the cytosol. 6-Amino-2-oxohexanoate cyclation, no gene assigned. KEGG R04175.
- NADH + H+ + Crotonyl-CoA → NAD + Butyryl-CoA in the cytosol. Butanoyl-CoA:(acceptor) 2,3-oxidoreductase (EC 1.3.1.44, 1.3.8.1), encoded by ACR54_RS08835 or (ACR54_RS08040 and ACR54_RS13155 and ACR54_RS21345 and ACR54_RS05540 and ACR54_RS12435 and ACR54_RS11760 and ACR54_RS22830 and ACR54_RS08085 and ACR54_RS03720 and ACR54_RS19105 and ACR54_RS12430 and ACR54_RS02945 and ACR54_RS22615 and ACR54_RS18720 and ACR54_RS04260 and ACR54_RS06230 and ACR54_RS20535). KEGG R01171.

Subsystem: Lysine degradation